Lactobacillus paracollinoides strain TMW 1.1994 (Tjmoutinho/Lactobacillus): Exchange and demand reactions
Organism: Secundilactobacillus paracollinoides
102 reactions.

Boundary reactions, extracellular, both ways: H+; L-methionine R-oxide; Pb; Glycine; L-alanylglycine; ala-L-Thr-L; ala-L-glu-L; Salicin; Cd2+; GLUM; D-Fructose; Glycerol-3-phosphate; H2O; L-Glutamate; Na+; Cu2+; D-Mannitol; Cys-Gly; GLCN; NH3; L-Arginine; Ornithine; Ni2+; Fe2+; Maltose; Glycerol; Gly-Met; Phosphate; L-Methionine; Choline sulfate; Zn2+; Choline; ala-L-asp-L; D-Glucose; Sucrose; Dulcose; Gly-Phe; D-Serine; L-Serine; Xylose; D-Methionine; N-Acetyl-D-glucosamine; Butyro-betaine; Gly-Cys; Ursin; XAN; Gly-Gln; Allantoin; Riboflavin; Sorbitol; D-Alanine; Galactose; Cytosine; Mg; L-Malate; D-Mannose; Thiamin; L-Lysine; BET; Gly-Tyr; Sulfate; fe3; L-Proline; Mn2+; Co2+; ARSENOBETAINE; L-Methionine S-oxide; Cl-; 2-Oxoglutarate; Hg2+; Ala-Leu; gly-asp-L; TRHL; HYXN; crotonobetaine; gly-pro-L; H2S2O3; Gly-Leu; BIOT; O2; gly-glu-L; Ala-Gln; Uracil; L-Glutamine; met-L-ala-L; gly-asn-L; K+; LACT; Ala-His; CO2; Menaquinone 7; L-Tryptophan; Cobinamide; Folate; Heme; Spermidine; CoA; ocdca; L-Isoleucine; Ca2+; Nicotinamide ribonucleotide.
Boundary reactions, cytosol, both ways: Biomass.